KBase model GCF_001685435.2: Transport, Inner Membrane
Organism: Salimicrobium jeotgali
31 reactions and 37 genes.
The model file names no subsystems; reactions are grouped by the subsystem or pathway that their identifiers have in BiGG, VMH, KEGG or MetaCyc, so a group may be only a fragment of its pathway.

1. Cob(1)alamin transport via ABC system, EC 3.6.3.33
   H2O [cytosol] + ATP [cytosol] + Cbl [extracellular space] -> ADP [cytosol] + Phosphate [cytosol] + H+ [cytosol] + Cbl [cytosol]
   Genes: AAV35_RS00800

2. D-glucosamine transport via PEP:Pyr PTS
   Phosphoenolpyruvate [cytosol] + GLUM [extracellular space] <-> Pyruvate [cytosol] + D-Glucosamine phosphate [cytosol]
   Genes: AAV35_RS03570

3. D-fructose transport via PEP:Pyr PTS
   Phosphoenolpyruvate [cytosol] + D-Fructose [extracellular space] <-> Pyruvate [cytosol] + D-fructose-1-phosphate [cytosol]
   Genes: AAV35_RS03580 and AAV35_RS03570

4. mannitol transport via PEP:Pyr PTS
   Phosphoenolpyruvate [cytosol] + D-Mannitol [extracellular space] <-> Pyruvate [cytosol] + D-mannitol-1-phosphate [cytosol]
   Genes: AAV35_RS02980 and AAV35_RS03570

5. maltose transport via PEP:Pyr PTS
   Phosphoenolpyruvate [cytosol] + Maltose [extracellular space] <-> Pyruvate [cytosol] + maltose-6-phosphate [cytosol]
   Genes: AAV35_RS03570

6. sucrose transport via PEP:Pyr PTS
   Phosphoenolpyruvate [cytosol] + Sucrose [extracellular space] <-> Pyruvate [cytosol] + 6-Phosphosucrose [cytosol]
   Genes: AAV35_RS03570 and AAV35_RS03070

7. Galactitol transport via PEP:Pyr PTS
   Phosphoenolpyruvate [cytosol] + Dulcose [extracellular space] <-> Pyruvate [cytosol] + Galactitol 1-phosphate [cytosol]
   Genes: AAV35_RS03570

8. N-Acetyl-D-glucosamine transport via PEP:Pyr PTS
   Phosphoenolpyruvate [cytosol] + N-Acetyl-D-glucosamine [extracellular space] <-> Pyruvate [cytosol] + N-Acetyl-D-glucosamine 6-phosphate [cytosol]
   Genes: AAV35_RS03570

9. arbutin transport via PEP:Pyr PTS
   Phosphoenolpyruvate [cytosol] + Ursin [extracellular space] <-> Pyruvate [cytosol] + Arbutin-6P [cytosol]
   Genes: AAV35_RS03570

10. D-sorbitol transport via PEP:Pyr PTS
   Phosphoenolpyruvate [cytosol] + Sorbitol [extracellular space] <-> Pyruvate [cytosol] + Sorbitol 6-phosphate [cytosol]
   Genes: AAV35_RS03570

11. D-mannose transport via PEP:Pyr PTS
   Phosphoenolpyruvate [cytosol] + D-Mannose [extracellular space] <-> Pyruvate [cytosol] + D-mannose-6-phosphate [cytosol]
   Genes: AAV35_RS08870 and AAV35_RS03570

12. D-glucose transport via PEP:Pyr PTS
   D-Glucose [extracellular space] + Phosphoenolpyruvate [cytosol] <-> Pyruvate [cytosol] + D-glucose-6-phosphate [cytosol]
   Genes: (AAV35_RS10110 and AAV35_RS01845) or (AAV35_RS10110 and AAV35_RS01845 and AAV35_RS03570)

13. trehalose transport via PEP:Pyr PTS
   Phosphoenolpyruvate [cytosol] + TRHL [extracellular space] <-> Pyruvate [cytosol] + Trehalose 6-phosphate [cytosol]
   Genes: AAV35_RS03570 and AAV35_RS01650

14. Na+/glutamate symport
   L-Glutamate [extracellular space] + Na+ [extracellular space] <-> L-Glutamate [cytosol] + Na+ [cytosol]
   Genes: AAV35_RS11010 or AAV35_RS00995

15. arginine/ornithine antiporter
   L-Arginine [extracellular space] + Ornithine [cytosol] <-> L-Arginine [cytosol] + Ornithine [extracellular space]
   Genes: AAV35_RS05010 and AAV35_RS04010 and AAV35_RS03400

16. nonpolar-amino-acid-transporting ATPase, EC 3.6.3.22
   H2O [cytosol] + ATP [cytosol] + L-Methionine [extracellular space] -> ADP [cytosol] + Phosphate [cytosol] + L-Methionine [cytosol] + H+ [cytosol]
   Genes: AAV35_RS03710 and AAV35_RS03715 and AAV35_RS10955 and AAV35_RS10950

17. choline transport via ABC system
   H2O [cytosol] + ATP [cytosol] + Choline [extracellular space] -> ADP [cytosol] + Phosphate [cytosol] + H+ [cytosol] + Choline [cytosol]
   Genes: AAV35_RS11110 and AAV35_RS11105 and AAV35_RS11115 and AAV35_RS11100

18. ATP phosphohydrolase (polar-amino-acid-importing), EC 3.6.3.21
   H2O [cytosol] + ATP [cytosol] + L-Histidine [extracellular space] -> ADP [cytosol] + Phosphate [cytosol] + H+ [cytosol] + L-Histidine [cytosol]
   Genes: AAV35_RS02745

19. ATP phosphohydrolase (taurine-importing), EC 3.6.3.36, 3.A.1.17.-
   H2O [cytosol] + ATP [cytosol] + Taurine [extracellular space] -> ADP [cytosol] + Phosphate [cytosol] + H+ [cytosol] + Taurine [cytosol]
   Genes: AAV35_RS10140

20. Pantothenate sodium symporter
   PAN [extracellular space] + Na+ [extracellular space] <-> PAN [cytosol] + Na+ [cytosol]
   Genes: AAV35_RS03095

21. D-methionine transport via ABC system, EC 7.4.2.j
   H2O [cytosol] + ATP [cytosol] + D-Methionine [extracellular space] -> ADP [cytosol] + Phosphate [cytosol] + H+ [cytosol] + D-Methionine [cytosol]
   Genes: AAV35_RS03710 and AAV35_RS03715 and AAV35_RS10955 and AAV35_RS10950

22. L-arabinose transport via ABC system
   H2O [cytosol] + ATP [cytosol] + L-Arabinose [extracellular space] -> ADP [cytosol] + Phosphate [cytosol] + H+ [cytosol] + L-Arabinose [cytosol]
   Genes: (AAV35_RS01780 and AAV35_RS01785 and AAV35_RS01790) or AAV35_RS09670

23. Maltose-ABC transport, EC 3.6.3.18, 3.6.3.19, 3.A.1.1.-
   H2O [cytosol] + ATP [cytosol] + Maltose [extracellular space] -> ADP [cytosol] + Phosphate [cytosol] + H+ [cytosol] + Maltose [cytosol]
   Genes: (AAV35_RS01780 and AAV35_RS01785 and AAV35_RS01790) or AAV35_RS09670

24. Glycine betaine transport via ABC system, EC 3.A.1.12.-
   H2O [cytosol] + ATP [cytosol] + BET [extracellular space] -> ADP [cytosol] + Phosphate [cytosol] + H+ [cytosol] + BET [cytosol]
   Genes: (AAV35_RS09595 and AAV35_RS09590) or AAV35_RS06685 or AAV35_RS06680 or AAV35_RS09595

25. nonpolar-amino-acid-transporting ATPase, EC 3.6.3.22
   H2O [cytosol] + ATP [cytosol] + L-Proline [extracellular space] -> ADP [cytosol] + Phosphate [cytosol] + H+ [cytosol] + L-Proline [cytosol]
   Genes: AAV35_RS06685 or AAV35_RS06680

26. Carnitine-ABC transport
   H2O [cytosol] + ATP [cytosol] + Carnitine [extracellular space] -> ADP [cytosol] + Phosphate [cytosol] + H+ [cytosol] + Carnitine [cytosol]
   Genes: AAV35_RS11110 and AAV35_RS11105 and AAV35_RS11115 and AAV35_RS11100

27. Crotono-betaine ABC transport
   H2O [cytosol] + ATP [cytosol] + crotonobetaine [extracellular space] -> ADP [cytosol] + Phosphate [cytosol] + H+ [cytosol] + crotonobetaine [cytosol]
   Genes: AAV35_RS09595 and AAV35_RS09590

28. ATP phosphohydrolase (polar-amino-acid-importing), EC 3.6.3.21, 7.4.2.1
   H2O [cytosol] + ATP [cytosol] + L-Glutamine [extracellular space] -> ADP [cytosol] + Phosphate [cytosol] + L-Glutamine [cytosol] + H+ [cytosol]
   Genes: AAV35_RS02940

29. thiamine transport via ABC system, EC 7.6.2.p
   H2O [cytosol] + ATP [cytosol] + Thiamin [extracellular space] -> ADP [cytosol] + Phosphate [cytosol] + H+ [cytosol] + Thiamin [cytosol]
   Genes: AAV35_RS01150 and AAV35_RS01145 and AAV35_RS01135

30. D-Glucose-ABC transport, EC 7.5.2.-
   H2O [cytosol] + ATP [cytosol] + D-Glucose [extracellular space] -> ADP [cytosol] + Phosphate [cytosol] + D-Glucose [cytosol] + H+ [cytosol]
   Genes: (AAV35_RS01790 and AAV35_RS01780 and AAV35_RS01785) or AAV35_RS09670

31. manganese transport in via proton symport, EC 2.A.55.-.-
   Mn2+ [extracellular space] + H+ [extracellular space] -> Mn2+ [cytosol] + H+ [cytosol]